bin1 (pavan-kumar-s/community_modelling): methylerythritol phosphate pathway II
Organism: an organism or community that the file does not name
13 reactions and 8 genes.

1. CTP: 2-C-Methyl-D-erythritol 4-phosphate cytidylyltransferase, EC 2.7.7.60
   CTP + 2-C-methyl-D-erythritol4-phosphate <=> PPi + 4--cytidine5-diphospho-2-C-methyl-D-erythritol  (cytosol)
   Genes: NODE_2_171806_171102

2. ATP:4-(Cytidine 5'-diphospho)-2-C-methyl-D-erythritol 2-phosphotransferase, EC 2.7.1.148
   ATP + 4--cytidine5-diphospho-2-C-methyl-D-erythritol => H+ + ADP + 2-phospho-4--cytidine5-diphospho-2-C-methyl-D-erythritol  (cytosol)
   Genes: NODE_22_35031_35879

3. 2-Phospho-4-(cytidine 5'-diphospho)-2-C-methyl-D-erythritol CMP-lyase (cyclizing), EC 4.6.1.12
   2-phospho-4--cytidine5-diphospho-2-C-methyl-D-erythritol => CMP + 2-C-methyl-D-erythritol2-4-cyclodiphosphate  (cytosol)
   Genes: NODE_2_171096_170620

4. (E)-4-hydroxy-3-methylbut-2-en-1-yl-diphosphate:protein-disulfide, EC 1.17.7.1, 1.17.4.3
   2-C-methyl-D-erythritol2-4-cyclodiphosphate + Protein dithiol => H2O + 1-Hydroxy-2-methyl-2-butenyl 4-diphosphate + Protein disulfide  (cytosol)
   Genes: NODE_17_87207_86095

5. isopentenyl-diphosphate:NAD(P)+ oxidoreductase, EC 1.17.7.4, 1.17.1.2
   H+ + NADPH + 1-Hydroxy-2-methyl-2-butenyl 4-diphosphate => H2O + NADP + Isopentenyldiphosphate  (cytosol)
   Genes: NODE_5_162403_163350

6. Isopentenyl-diphosphate delta3-delta2-isomerase, EC 5.3.3.2
   Isopentenyldiphosphate <=> DMAPP  (cytosol)
   Genes: NODE_2_350407_350958

7. 1-hydroxy-2-methyl-2-(E)-butenyl 4-diphosphate reductase (dmpp), EC 1.17.7.4, 1.17.1.2
   H2O + NAD + DMAPP => H+ + NADH + 1-Hydroxy-2-methyl-2-butenyl 4-diphosphate  (cytosol)
   Genes: NODE_5_162403_163350

8. dimethyallyl diphosphate:NADP+ oxidoreductase, EC 1.17.7.4, 1.17.1.2
   H+ + NADPH + 1-Hydroxy-2-methyl-2-butenyl 4-diphosphate => H2O + NADP + DMAPP  (cytosol)
   Genes: NODE_5_162403_163350

9. isopentenyl-diphosphate:NAD+ oxidoreductase, EC 1.17.7.4, 1.17.1.2
   H+ + NADH + 1-Hydroxy-2-methyl-2-butenyl 4-diphosphate => H2O + NAD + Isopentenyldiphosphate  (cytosol)
   Genes: NODE_5_162403_163350

10. (E)-4-hydroxy-3-methylbut-2-enyl-diphosphate synthase, EC 1.17.7.3
   2 H+ + 2-C-methyl-D-erythritol2-4-cyclodiphosphate + 2 Reducedferredoxin => H2O + 1-Hydroxy-2-methyl-2-butenyl 4-diphosphate + 2 Oxidizedferredoxin  (cytosol)
   Genes: NODE_17_87207_86095

11. 1-Deoxy-D-xylulose-5-phosphate pyruvate-lyase (carboxylating), EC 2.2.1.7, 4.1.3.37
   H+ + Pyruvate + Glyceraldehyde3-phosphate => CO2 + 1-deoxy-D-xylulose5-phosphate  (cytosol)
   Genes: NODE_3_152379_150526

12. 1-Deoxy-D-xylulose-5-phosphate isomeroreductase, EC 1.1.1.267
   NADP + 2-C-methyl-D-erythritol4-phosphate <=> H+ + NADPH + 1-deoxy-D-xylulose5-phosphate  (cytosol)
   Genes: NODE_5_352627_353754

13. Isopentenyl phosphate isomerase, EC 5.3.3.2
   Isopentenyl phosphate <=> DMAP  (cytosol)
   Genes: NODE_2_350407_350958